EMBL GEMs Dolosigranulum pigrum ATCC 51524: Transport
Organism: Dolosigranulum pigrum ATCC 51524
65 reactions and 74 genes.
The model file names no subsystems; reactions are grouped by the subsystem or pathway that their identifiers have in BiGG, VMH, KEGG or MetaCyc, so a group may be only a fragment of its pathway.

1. 2 Phosphoglycolate transport inout via proton symport (2PGLYCt6)
   H+ [extracellular space] + 2-Phosphoglycolate [extracellular space] <=> 2-Phosphoglycolate [cytosol] + H+ [cytosol]

2. 4-hydroxy-L-threonine transport (4HTHRtex)
   4-Hydroxy-L-threonine [extracellular space] <=> 4-Hydroxy-L-threonine [periplasm]

3. L arabinitol transport via passive diffusion (ABTt_1)
   L Arabinitol [extracellular space] <=> L Arabinitol [cytosol]

4. 4 aminobenzoate extracellular to cytosol (ABZtex)
   4-Aminobenzoate [extracellular space] <=> 4-Aminobenzoate [cytosol]

5. N-Acetyl-D-glucosamine transport via PEP:Pyr PTS (ACGApts)
   Phosphoenolpyruvate [cytosol] + N-Acetyl-D-glucosamine [extracellular space] => N-Acetyl-D-glucosamine 6-phosphate [cytosol] + Pyruvate [cytosol]
   Genes: WP_004636644.1

6. L-arabinose transport via proton symport (ARBt2r)
   L-Arabinose [extracellular space] + H+ [extracellular space] <=> L-Arabinose [cytosol] + H+ [cytosol]
   Genes: WP_004637023.1

7. Calcium efflux  via ABC system (CA2abc1), EC 3.6.3, 3.6.3.8
   ATP [cytosol] + Calcium [cytosol] + H2O [cytosol] => ADP [cytosol] + H+ [cytosol] + Phosphate [cytosol] + Calcium [extracellular space]
   Genes: WP_004634616.1

8. Cadmium transport out via ABC system (CD2abc1), EC 3.6.3.46
   ATP [cytosol] + Cadmium [cytosol] + H2O [cytosol] => ADP [cytosol] + H+ [cytosol] + Phosphate [cytosol] + Cadmium [extracellular space]
   Genes: WP_004634574.1 or WP_004635590.1 or WP_004635972.1

9. Oligo-cellulose (6) transport via ABC system (CEL6abc)
   ATP [cytosol] + H2O [cytosol] + Cellulose (n=6 repeating units) [extracellular space] => ADP [cytosol] + H+ [cytosol] + Phosphate [cytosol] + Cellulose (n=6 repeating units) [cytosol]

10. Choline transport via ABC system (CHLabc)
   ATP [cytosol] + H2O [cytosol] + Choline [extracellular space] => ADP [cytosol] + Choline [cytosol] + H+ [cytosol] + Phosphate [cytosol]
   Genes: WP_004636596.1 and WP_004636599.1 and WP_004636601.1 and WP_004636602.1

11. Choline sulfate transport in via ABC system (CHOLSabc_1)
   ATP [cytosol] + H2O [cytosol] + Choline sulfate [extracellular space] => ADP [cytosol] + H+ [cytosol] + Phosphate [cytosol] + Choline sulfate [cytosol]
   Genes: WP_004636596.1 and WP_004636599.1 and WP_004636601.1 and WP_004636602.1

12. Cobalt transport via ABC system (COabc)
   ATP [cytosol] + H2O [cytosol] + Co2+ [extracellular space] => ADP [cytosol] + Co2+ [cytosol] + H+ [cytosol] + Phosphate [cytosol]
   Genes: (WP_004636768.1 and WP_004636769.1) or (WP_004634990.1 and WP_004634994.1 and WP_040376785.1)

13. COAt
   Coenzyme A [extracellular space] <=> Coenzyme A [cytosol]

14. D-alanine transport via proton symport (DALAt2r)
   D-Alanine [extracellular space] + H+ [extracellular space] <=> D-Alanine [cytosol] + H+ [cytosol]
   Genes: WP_004636335.1 or WP_004637017.1

15. Dodecanoate transport via proton symport (DDCAt2pp)
   Dodecanoate (n-C12:0) [periplasm] + H+ [periplasm] => Dodecanoate (n-C12:0) [cytosol] + H+ [cytosol]

16. Dextrin transport in via proton symport (DEXTRINt2)
   H+ [extracellular space] + Dextrin [extracellular space] => H+ [cytosol] + Dextrin [cytosol]

17. Dihydroxyacetone transport via facilitated diffusion (DHAt)
   Dihydroxyacetone [extracellular space] <=> Dihydroxyacetone [cytosol]

18. Dipeptide transport via ABC system  cgly (DIPEPabc15)
   ATP [cytosol] + H2O [cytosol] + Cys-Gly [extracellular space] => ADP [cytosol] + Cys-Gly [cytosol] + H+ [cytosol] + Phosphate [cytosol]
   Genes: WP_004634970.1 and WP_004634972.1 and WP_004634974.1 and WP_004634976.1

19. D-serine transport via proton symport (DSERt2)
   H+ [extracellular space] + D-Serine [extracellular space] <=> H+ [cytosol] + D-Serine [cytosol]
   Genes: WP_004636335.1

20. Iron (II) transport via ABC system (FE2abc)
   ATP [cytosol] + H2O [cytosol] + Fe2+ [extracellular space] => ADP [cytosol] + Fe2+ [cytosol] + H+ [cytosol] + Phosphate [cytosol]
   Genes: WP_004635798.1

21. D-fructose transport via PEP:Pyr PTS (FRUpts)
   Phosphoenolpyruvate [cytosol] + D-Fructose [extracellular space] => D-Fructose 1-phosphate [cytosol] + Pyruvate [cytosol]
   Genes: WP_004636734.1 or (ACIR0A_RS08745 and WP_004635731.1 and WP_004636734.1)

22. D-glucose transport via PEP:Pyr PTS (GLCpts)
   Phosphoenolpyruvate [cytosol] + D-Glucose [extracellular space] => D-Glucose 6-phosphate [cytosol] + Pyruvate [cytosol]
   Genes: (WP_004634546.1 and ACIR0A_RS05420) or (WP_004634546.1 and WP_004634713.1 and ACIR0A_RS05420) or (WP_004634546.1 and ACIR0A_RS08745 and WP_004635731.1)

23. D-glucuronate transport via proton symport, reversible (GLCURt2r)
   D-Glucuronate [extracellular space] + H+ [extracellular space] <=> D-Glucuronate [cytosol] + H+ [cytosol]

24. Na+/glutamate symport (GLUt4)
   L-Glutamate [extracellular space] + Sodium [extracellular space] => L-Glutamate [cytosol] + Sodium [cytosol]
   Genes: WP_004635699.1

25. Glycine betaine transport via ABC system (GLYBabc)
   ATP [cytosol] + H2O [cytosol] + Glycine betaine [extracellular space] => ADP [cytosol] + Glycine betaine [cytosol] + H+ [cytosol] + Phosphate [cytosol]
   Genes: WP_004636596.1 and WP_004636599.1 and WP_004636601.1 and WP_004636602.1

26. Glycine betaine transport via proton symport, reversible (GLYBt2r)
   Glycine betaine [extracellular space] + H+ [extracellular space] <=> Glycine betaine [cytosol] + H+ [cytosol]

27. Sn-Glycerol 3-phosphate transport via ABC system (GLYC3Pabc), EC 3.6.3.20
   ATP [cytosol] + H2O [cytosol] + Glycerol 3-phosphate [extracellular space] => ADP [cytosol] + Glycerol 3-phosphate [cytosol] + H+ [cytosol] + Phosphate [cytosol]
   Genes: (WP_004634623.1 and WP_004634625.1 and WP_004635566.1) or (WP_004635212.1 and WP_004635498.1 and WP_004635500.1 and ACIR0A_RS06010)

28. L-histidine transport via ABC system (HISabc), EC 3.6.3.21
   ATP [cytosol] + H2O [cytosol] + L-Histidine [extracellular space] => ADP [cytosol] + H+ [cytosol] + L-Histidine [cytosol] + Phosphate [cytosol]

29. L isoleucine reversible transport via proton symport (ILEt2r)
   H+ [extracellular space] + L-Isoleucine [extracellular space] <=> H+ [cytosol] + L-Isoleucine [cytosol]
   Genes: WP_004634785.1 or WP_004636424.1

30. Lactose transport via PEP:Pyr PTS (LACpts)
   Phosphoenolpyruvate [cytosol] + Lactose [extracellular space] => Pyruvate [cytosol] + Lactose-6-phosphate [cytosol]

31. L leucine reversible transport via proton symport (LEUt2r)
   H+ [extracellular space] + L-Leucine [extracellular space] <=> H+ [cytosol] + L-Leucine [cytosol]
   Genes: WP_004634785.1 or WP_004636424.1

32. Malate HNa lactate antiporter (MALt10)
   L-Lactate [cytosol] + Sodium [cytosol] + 2 H+ [extracellular space] + L-Malate [extracellular space] => 2 H+ [cytosol] + L-Malate [cytosol] + L-Lactate [extracellular space] + Sodium [extracellular space]
   Genes: WP_004636961.1

33. Maltose transport via ABC system (MALTabc), EC 3.6.3.19
   ATP [cytosol] + H2O [cytosol] + Maltose [extracellular space] => ADP [cytosol] + H+ [cytosol] + Maltose [cytosol] + Phosphate [cytosol]
   Genes: WP_004635212.1 and WP_004635498.1 and WP_004635500.1 and ACIR0A_RS06010

34. MALTHPabc
   ATP [cytosol] + H2O [cytosol] + Maltoheptaose [extracellular space] => ADP [cytosol] + H+ [cytosol] + Maltoheptaose [cytosol] + Phosphate [cytosol]

35. L-methionine transport via ABC system (METabc)
   ATP [cytosol] + H2O [cytosol] + L-Methionine [extracellular space] => ADP [cytosol] + H+ [cytosol] + L-Methionine [cytosol] + Phosphate [cytosol]
   Genes: (ACIR0A_RS03760 and WP_004634771.1 and WP_004634772.1) or (WP_004635132.1 and WP_004635136.1 and WP_004635276.1)

36. L methionine S oxide transport via ABC system (METSabc)
   ATP [cytosol] + H2O [cytosol] + L Methionine S oxide [extracellular space] => ADP [cytosol] + H+ [cytosol] + Phosphate [cytosol] + L Methionine S oxide [cytosol]
   Genes: ACIR0A_RS03760 and WP_004634771.1 and WP_004634772.1

37. L methionine R oxide transport via ABC system (METSRabc)
   ATP [cytosol] + H2O [cytosol] + L methionine R oxide [extracellular space] => ADP [cytosol] + H+ [cytosol] + Phosphate [cytosol] + L methionine R oxide [cytosol]
   Genes: ACIR0A_RS03760 and WP_004634771.1 and WP_004634772.1

38. Magnesium transport via ABC system (MG2abc), EC 3.6.3.2
   ATP [cytosol] + H2O [cytosol] + Magnesium [extracellular space] => ADP [cytosol] + H+ [cytosol] + Magnesium [cytosol] + Phosphate [cytosol]
   Genes: WP_004634749.1

39. Magnesium transport in/out via permease (no H+) (MGt5)
   Magnesium [extracellular space] => Magnesium [cytosol]
   Genes: mgtE

40. Manganese transport via ABC system (MNabc), EC 3.6.3.35
   ATP [cytosol] + H2O [cytosol] + Mn2+ [extracellular space] => ADP [cytosol] + H+ [cytosol] + Mn2+ [cytosol] + Phosphate [cytosol]
   Genes: WP_004634672.1 or (WP_004635458.1 and WP_004635459.1 and WP_004635461.1 and WP_004635463.1)

41. Mannitol transport via PEP:Pyr PTS (MNLpts)
   Phosphoenolpyruvate [cytosol] + D-Mannitol [extracellular space] => D-Mannitol 1-phosphate [cytosol] + Pyruvate [cytosol]
   Genes: ACIR0A_RS08745 and WP_004635731.1 and WP_004636549.1

42. Sodium proton antiporter (H:NA is 2) (NAt3_2)
   Sodium [cytosol] + 2 H+ [extracellular space] => 2 H+ [cytosol] + Sodium [extracellular space]
   Genes: WP_004634743.1

43. Nitrite transport in via proton symport, reversible (NO2t2r)
   H+ [extracellular space] + Nitrite [extracellular space] <=> H+ [cytosol] + Nitrite [cytosol]
   Genes: WP_004636296.1

44. L phenylalanine reversible transport via proton symport (PHEt2r)
   H+ [extracellular space] + L-Phenylalanine [extracellular space] <=> H+ [cytosol] + L-Phenylalanine [cytosol]

45. Phosphate transport in/out via three Na+ symporter (PIt7)
   3 Sodium [extracellular space] + Phosphate [extracellular space] => 3 Sodium [cytosol] + Phosphate [cytosol]
   Genes: WP_004634827.1

46. L-proline transport via ABC system (PROabc)
   ATP [cytosol] + H2O [cytosol] + L-Proline [extracellular space] => ADP [cytosol] + H+ [cytosol] + Phosphate [cytosol] + L-Proline [cytosol]
   Genes: WP_004636596.1 and WP_004636599.1 and WP_004636601.1 and WP_004636602.1

47. Raffinose transport in via proton symport (RAFFINt2)
   H+ [extracellular space] + Raffinose [extracellular space] => H+ [cytosol] + Raffinose [cytosol]

48. Riboflavin transport in via proton symport (RIBFLVt2)
   H+ [extracellular space] + Riboflavin [extracellular space] => H+ [cytosol] + Riboflavin [cytosol]
   Genes: WP_004635776.1

49. Spermidine transport via ABC system (SPMDabc), EC 3.6.3.31
   ATP [cytosol] + H2O [cytosol] + Spermidine [extracellular space] => ADP [cytosol] + H+ [cytosol] + Phosphate [cytosol] + Spermidine [cytosol]
   Genes: WP_004636832.1 and ACIR0A_RS07255 and WP_004636834.1 and WP_004636835.1

50. Sulfur diffusion (St)
   Sulfur [extracellular space] <=> Sulfur [cytosol]
   Genes: none (spontaneous)

51. Sucrose transport via PEP:Pyr PTS (SUCpts)
   Phosphoenolpyruvate [cytosol] + Sucrose [extracellular space] => Pyruvate [cytosol] + Sucrose 6-phosphate [cytosol]
   Genes: ACIR0A_RS09480 or (ACIR0A_RS08745 and WP_004635731.1 and ACIR0A_RS09480) or (ACIR0A_RS08745 and WP_004635731.1 and WP_004636292.1)

52. Trehalose transport via PEP:Pyr PTS (TREpts), EC 2.7.1.69
   Phosphoenolpyruvate [cytosol] + Trehalose [extracellular space] => Pyruvate [cytosol] + Alpha,alpha'-Trehalose 6-phosphate [cytosol]
   Genes: ACIR0A_RS08745 and WP_004635731.1 and ACIR0A_RS09480

53. L tryptophan reversible transport via proton symport (TRPt2r)
   H+ [extracellular space] + L-Tryptophan [extracellular space] <=> H+ [cytosol] + L-Tryptophan [cytosol]

54. Trithionate transport (TTONtex)
   Trithionate [extracellular space] => Trithionate [periplasm]

55. L tyrosine reversible transport via proton symport (TYRt2r)
   H+ [extracellular space] + L-Tyrosine [extracellular space] <=> H+ [cytosol] + L-Tyrosine [cytosol]

56. Uracil transport in via proton symport (URAt2)
   H+ [extracellular space] + Uracil [extracellular space] => H+ [cytosol] + Uracil [cytosol]
   Genes: WP_004635536.1

57. L valine reversible transport via proton symport (VALt2r)
   H+ [extracellular space] + L-Valine [extracellular space] <=> H+ [cytosol] + L-Valine [cytosol]
   Genes: WP_004634785.1 or WP_004636424.1

58. Xanthine transport in via proton symport (XANt2)
   H+ [extracellular space] + Xanthine [extracellular space] => H+ [cytosol] + Xanthine [cytosol]
   Genes: WP_004636704.1

59. Zinc transport via ABC system (ZNabc), EC 3.6.3.5
   ATP [cytosol] + H2O [cytosol] + Zinc [extracellular space] => ADP [cytosol] + H+ [cytosol] + Phosphate [cytosol] + Zinc [cytosol]
   Genes: WP_004634672.1 or (WP_004634724.1 and ACIR0A_RS03550 and WP_004635443.1)

60. Copper transport via ABC system (Cuabc), EC 3.6.3.4
   ATP [cytosol] + H2O [cytosol] + Cu2+ [extracellular space] => ADP [cytosol] + Cu2+ [cytosol] + H+ [cytosol] + Phosphate [cytosol]

61. Copper export via ATPase (Cut1), EC 3.6.3.4
   ATP [cytosol] + Cu2+ [cytosol] + H2O [cytosol] => ADP [cytosol] + H+ [cytosol] + Phosphate [cytosol] + Cu2+ [extracellular space]
   Genes: WP_004635955.1 or WP_004637036.1

62. Formate transport in via proton symport (FORt2)
   Formate [extracellular space] + H+ [extracellular space] => Formate [cytosol] + H+ [cytosol]
   Genes: WP_004636296.1

63. Formate transport out via proton antiport (FORt3)
   Formate [cytosol] + H+ [extracellular space] => H+ [cytosol] + Formate [extracellular space]
   Genes: WP_004636296.1

64. D-ribose transport via ABC system (RIBabc), EC 3.6.3.17
   ATP [cytosol] + H2O [cytosol] + D-Ribose [extracellular space] => ADP [cytosol] + H+ [cytosol] + Phosphate [cytosol] + D-Ribose [cytosol]
   Genes: ACIR0A_RS04190 and WP_004634921.1 and WP_004634923.1 and WP_004634925.1

65. D ribose transport out via ABC system (RIBabc1)
   ATP [cytosol] + H2O [cytosol] + D-Ribose [cytosol] => ADP [cytosol] + H+ [cytosol] + Phosphate [cytosol] + D-Ribose [extracellular space]
   Genes: ACIR0A_RS04190 and WP_004634921.1 and WP_004634923.1 and WP_004634925.1